One subsystem of Arabidopsis (sysbiolux/ISB705MetabolicNetworkModeling), a genome-scale metabolic model of Arabidopsis thaliana: 5 reactions and 17 genes.
The model file names no subsystems; reactions are grouped by the subsystem or pathway that their identifiers have in BiGG, VMH, KEGG or MetaCyc, so a group may be only a fragment of its pathway.

- H+ + NADPH + Tropinone <-> NADP+ + Tropine in the cytoplasm. pseudotropine:NADP+ 3-oxidoreductase, encoded by (AT1G07450 and AT2G29150 and AT2G29260 and AT2G29290 and AT2G29300 and AT2G29310 and AT2G29320 and AT2G29360 and AT2G29370 and AT2G30670 and AT5G06060) or TRI or AT2G29340.
- Acetyl-CoA + Tropine <-> CoA + Acetyltropine in the cytoplasm. acetyl-CoA:tropine O-acetyltransferase, encoded by CTF7.
- Oxygen + N-Methylputrescine <-> H2O2 + NH3 + 1-Methylpyrrolinium in the cytoplasm. primary-amine oxidase, encoded by (AT2G42490 and AT3G43670) or AO1.
- Acetyl-CoA + Pseudotropine <-> CoA + Acetylpseudotropine in the cytoplasm. acetyl-CoA:pseudotropine O-acetyltransferase, encoded by CTF7.
- H2O + Oxygen + Cadaverine <-> H2O2 + NH3 + 5-Aminopentanal in the cytoplasm. primary-amine oxidase, encoded by (AT2G42490 and AT3G43670) or AO1.

Genes: AT1G07450, AT2G29150, AT2G29260, AT2G29290, AT2G29300, AT2G29310, AT2G29320, AT2G29360, AT2G29370, AT2G30670, AT5G06060, TRI, AT2G29340, AT2G42490, AT3G43670, AO1, CTF7

Subsystem: Tropane, piperidine and pyridine alkaloid biosynthesis